Pathway: Biofilm formation - Pseudomonas aeruginosa - Pseudomonas sp. LPH1
KEGG pathway pslp02025
Organism: Pseudomonas sp. LPH1 (Prokaryotes > Bacteria > other Gammaproteobacteria > Pseudomonas)
Derived from the reference map by orthology, which does not show that the pathway is active here.
Only part of this genome's gene assignments is listed here.
Class: Cellular Processes > Cellular community - prokaryotes

Surface colonization and subsequent biofilm formation and development provide numerous advantages to microorganisms. The main key actors relevant in the regulation of biofilm formation by Pseudomonas aeruginosa include cAMP/Vfr signaling, quorum sensing (QS) systems, Gac/Rsm pathway, and c-di-GMP signaling. cAMP/Vfr signaling regulates the transcription of hundreds of genes encoding diverse virulence factors, including the type 2 secretion system and type 3 secretion system and their associated toxins, type IV pili, and flagella. It is demonstrated that the accumulation of cAMP inhibits the attachment phase of biofilm formation. The QS systems are arranged hierarchically with the las system positively regulating both the rhl and PQS systems. These three QS systems are involved in the regulation of virulence factor production, biofilm maturation, and motility phenotypes. GacS/GacA two-component system is promoting the expression of two small regulatory RNAs, RsmY and RsmZ, which sequester the translational repressor RsmA. Titration of RsmA induces the production of sessile and biofilm determinants, whereas free RsmA leads to a planktonic and more virulent lifestyle. c-di-GMP is a ubiquitous bacterial second messenger. Synthesis and degradation of c-di-GMP is facilitated by diguanylate cyclases (DGC) and phosphodiesterases (PDE). High intracellular levels of c-di-GMP evoke the processes leading to the production of biofilm matrix, while a decrease in its level causes an increase in cell motility and transition into the planktonic forms of growth.

[Interactions and regulation (reference wiring, genes placed by orthology)]
- BHQ29_20300 [chpC] activates BHQ29_20335 [pilG] by phosphorylation.
- BHQ29_08900 [two-component system, sensor histidine kinase]/BHQ29_13410 [two-component system, sensor histidine kinase] activates BHQ29_08170 [hptB] by phosphorylation.

[Genes]
- BHQ29_08235: RNA polymerase sigma factor FliA [K02405]
- BHQ29_21550: RNA polymerase sigma factor FliA [K02405]
- BHQ29_20335: pilus assembly protein PilG [K02657]
- BHQ29_20300: chemotaxis protein [K06598]
- BHQ29_13595: hybrid sensor histidine kinase/response regulator [K07678; EC 2.7.13.3]
- BHQ29_02670: chemotaxis protein CheW [K13488]
- BHQ29_17185: mannose-1-phosphate guanylyltransferase/mannose-6-phosphate isomerase [K16011; EC 2.7.7.13, 5.3.1.8]
- BHQ29_08900: hybrid sensor histidine kinase/response regulator [K20975; EC 2.7.13.3]
- BHQ29_13410: hybrid sensor histidine kinase/response regulator [K20975; EC 2.7.13.3]
- BHQ29_08170: histidine kinase [K20976]
- BHQ29_21305: histidine kinase [K21012]
